Fatty acid synthesis in Staphylococcus aureus subsp aureus 21259
Subsystem of AGORA2 Staphylococcus aureus subsp aureus 21259, a genome-scale metabolic model of Staphylococcus aureus subsp aureus 21259, version 2.01. It holds 124 reactions and 11 genes.

1. 2-methylpropionyl-ACPmalonyl-[acyl-carrier-protein] C-acyltransferase (decarboxylating), EC 2.3.1.41
   2-methylpropionyl-ACP,isobutyryl-ACP + proton + Malonyl-[acyl-carrier protein] → 4-methyl-3-oxo-pentanoyl-ACP + acyl carrier protein + Carbon dioxide  (cytosol)
   Genes: SA21259_RS09085 and SA21259_RS09080

2. 4-methyl-3-oxo-pentanoyl-ACPNADP+ oxidoreductase, EC 1.1.1.100
   4-methyl-3-oxo-pentanoyl-ACP + proton + Nicotinamide adenine dinucleotide phosphate - reduced ⇌ 4-methyl-3-hydroxy-pentanoyl-ACP + Nicotinamide adenine dinucleotide phosphate  (cytosol)
   Genes: SA21259_RS15600

3. 3-methylbutanoyl-ACPmalonyl-[acyl-carrier-protein] C-acyltransferase (decarboxylating), EC 2.3.1.41
   3-methylbutanoyl-ACP,isovaleryl-ACP + proton + Malonyl-[acyl-carrier protein] → 5-methyl-3-oxo-hexanoyl-ACP + acyl carrier protein + Carbon dioxide  (cytosol)
   Genes: SA21259_RS09085 and SA21259_RS09080

4. 5-methyl-3-oxo-hexanoyl-ACPNADP+ oxidoreductase, EC 1.1.1.100
   5-methyl-3-oxo-hexanoyl-ACP + proton + Nicotinamide adenine dinucleotide phosphate - reduced ⇌ 5-methyl-3-hydroxy-hexanoyl-ACP + Nicotinamide adenine dinucleotide phosphate  (cytosol)
   Genes: SA21259_RS15600

5. 5-methyl-3-hydroxy-hexanoyl-ACP hydro-lyase, EC 4.2.1.59
   5-methyl-3-hydroxy-hexanoyl-ACP → 5-methyl-trans-hex-2-enoyl-ACP + Water  (cytosol)

6. 5-methyl-trans-hex-2-enoyl-ACPNAD+ oxidoreductase (A-specific), EC 1.3.1.9
   5-methyl-trans-hex-2-enoyl-ACP + proton + Nicotinamide adenine dinucleotide - reduced → 5-methyl-hexanoyl-ACP + Nicotinamide adenine dinucleotide  (cytosol)
   Genes: SA21259_RS14380

7. 5-methyl-hexanoyl-ACPmalonyl-[acyl-carrier-protein] C-acyltransferase (decarboxylating), EC 2.3.1.41
   5-methyl-hexanoyl-ACP + proton + Malonyl-[acyl-carrier protein] → 7-methyl-3-oxo-octanoyl-ACP + acyl carrier protein + Carbon dioxide  (cytosol)
   Genes: SA21259_RS09080 and SA21259_RS09085

8. 7-methyl-3-oxo-octanoyl-ACPNADP+ oxidoreductase, EC 1.1.1.100
   7-methyl-3-oxo-octanoyl-ACP + proton + Nicotinamide adenine dinucleotide phosphate - reduced ⇌ 7-methyl-3-hydroxy-octanoyl-ACP + Nicotinamide adenine dinucleotide phosphate  (cytosol)
   Genes: SA21259_RS15600

9. 7-methyl-3-hydroxy-octanoyl-ACP hydro-lyase, EC 4.2.1.59
   7-methyl-3-hydroxy-octanoyl-ACP → 7-methyl-trans-oct-2-enoyl-ACP + Water  (cytosol)

10. 7-methyl-trans-oct-2-enoyl-ACPNAD+ oxidoreductase (A-specific), EC 1.3.1.9
   7-methyl-trans-oct-2-enoyl-ACP + proton + Nicotinamide adenine dinucleotide - reduced → 7-methyl-octanoyl-ACP + Nicotinamide adenine dinucleotide  (cytosol)
   Genes: SA21259_RS14380

11. 7-methyl-octanoyl-ACPmalonyl-[acyl-carrier-protein] C-acyltransferase (decarboxylating), EC 2.3.1.41
   7-methyl-octanoyl-ACP + proton + Malonyl-[acyl-carrier protein] → 9-methyl-3-oxo-decanoyl-ACP + acyl carrier protein + Carbon dioxide  (cytosol)
   Genes: SA21259_RS09085 and SA21259_RS09080

12. 9-methyl-3-oxo-decanoyl-ACPNADP+ oxidoreductase, EC 1.1.1.100
   9-methyl-3-oxo-decanoyl-ACP + proton + Nicotinamide adenine dinucleotide phosphate - reduced ⇌ 9-methyl-3-hydroxy-decanoyl-ACP + Nicotinamide adenine dinucleotide phosphate  (cytosol)
   Genes: SA21259_RS15600

13. 9-methyl-3-hydroxy-decanoyl-ACP hydro-lyase, EC 4.2.1.59
   9-methyl-3-hydroxy-decanoyl-ACP → 9-methyl-trans-dec-2-enoyl-ACP + Water  (cytosol)

14. 9-methyl-trans-dec-2-enoyl-ACPNAD+ oxidoreductase (A-specific), EC 1.3.1.9
   9-methyl-trans-dec-2-enoyl-ACP + proton + Nicotinamide adenine dinucleotide - reduced → 9-methyl-decanoyl-ACP + Nicotinamide adenine dinucleotide  (cytosol)
   Genes: SA21259_RS14380

15. 9-methyl-decanoyl-ACPmalonyl-[acyl-carrier-protein] C-acyltransferase (decarboxylating), EC 2.3.1.41
   9-methyl-decanoyl-ACP + proton + Malonyl-[acyl-carrier protein] → 11-methyl-3-oxo-dodecanoyl-ACP + acyl carrier protein + Carbon dioxide  (cytosol)
   Genes: SA21259_RS09085 and SA21259_RS09080

16. 11-methyl-3-oxo-dodecanoyl-ACPNADP+ oxidoreductase, EC 1.1.1.100
   11-methyl-3-oxo-dodecanoyl-ACP + proton + Nicotinamide adenine dinucleotide phosphate - reduced ⇌ 11-methyl-3-hydroxy-dodecanoyl-ACP + Nicotinamide adenine dinucleotide phosphate  (cytosol)
   Genes: SA21259_RS15600

17. 11-methyl-3-hydroxy-dodecanoyl-ACP hydro-lyase, EC 4.2.1.59
   11-methyl-3-hydroxy-dodecanoyl-ACP → 11-methyl-trans-dodec-2-enoyl-ACP + Water  (cytosol)

18. 11-methyl-trans-dodec-2-enoyl-ACPNAD+ oxidoreductase (A-specific), EC 1.3.1.9
   11-methyl-trans-dodec-2-enoyl-ACP + proton + Nicotinamide adenine dinucleotide - reduced → 11-methyl-dodecanoyl-ACP + Nicotinamide adenine dinucleotide  (cytosol)
   Genes: SA21259_RS14380

19. 11-methyl-dodecanoyl-ACPmalonyl-[acyl-carrier-protein] C-acyltransferase (decarboxylating), EC 2.3.1.41
   11-methyl-dodecanoyl-ACP + proton + Malonyl-[acyl-carrier protein] → 13-methyl-3-oxo-tetra-decanoyl-ACP + acyl carrier protein + Carbon dioxide  (cytosol)
   Genes: SA21259_RS09085 and SA21259_RS09080

20. 13-methyl-3-oxo-tetra-decanoyl-ACPNADP+ oxidoreductase, EC 1.1.1.100
   13-methyl-3-oxo-tetra-decanoyl-ACP + proton + Nicotinamide adenine dinucleotide phosphate - reduced ⇌ 13-methyl-3-hydroxy-tetra-decanoyl-ACP + Nicotinamide adenine dinucleotide phosphate  (cytosol)
   Genes: SA21259_RS15600

21. 13-methyl-3-hydroxy-tetra-decanoyl-ACP hydro-lyase, EC 4.2.1.59
   13-methyl-3-hydroxy-tetra-decanoyl-ACP → 13-methyl-trans-tetra-dec-2-enoyl-ACP + Water  (cytosol)

22. 13-methyl-trans-tetra-dec-2-enoyl-ACPNAD+ oxidoreductase (A-specific), EC 1.3.1.9
   13-methyl-trans-tetra-dec-2-enoyl-ACP + proton + Nicotinamide adenine dinucleotide - reduced → 13-methyl-tetra-decanoyl-ACP + Nicotinamide adenine dinucleotide  (cytosol)
   Genes: SA21259_RS14380

23. 13-methyl-tetra-decanoyl-ACPmalonyl-[acyl-carrier-protein] C-acyltransferase (decarboxylating), EC 2.3.1.41
   13-methyl-tetra-decanoyl-ACP + proton + Malonyl-[acyl-carrier protein] → 15-methyl-3-oxo-hexa-decanoyl-ACP + acyl carrier protein + Carbon dioxide  (cytosol)
   Genes: SA21259_RS09080 and SA21259_RS09085

24. 15-methyl-3-oxo-hexa-decanoyl-ACPNADP+ oxidoreductase, EC 1.1.1.100
   15-methyl-3-oxo-hexa-decanoyl-ACP + proton + Nicotinamide adenine dinucleotide phosphate - reduced ⇌ 15-methyl-3-hydroxy-hexa-decanoyl-ACP + Nicotinamide adenine dinucleotide phosphate  (cytosol)
   Genes: SA21259_RS15600

25. 15-methyl-3-hydroxy-hexa-decanoyl-ACP hydro-lyase, EC 4.2.1.59
   15-methyl-3-hydroxy-hexa-decanoyl-ACP → 15-methyl-trans-hexa-dec-2-enoyl-ACP + Water  (cytosol)

26. 15-methyl-trans-hexa-dec-2-enoyl-ACPNAD+ oxidoreductase (A-specific), EC 1.3.1.9
   15-methyl-trans-hexa-dec-2-enoyl-ACP + proton + Nicotinamide adenine dinucleotide - reduced → 15-methyl-hexa-decanoyl-ACP + Nicotinamide adenine dinucleotide  (cytosol)
   Genes: SA21259_RS14380

27. 4-methyl-3-oxo-hexanoyl-ACPmalonyl-[acyl-carrier-protein] C-acyltransferase (decarboxylating), EC 2.3.1.41
   2-methylbutanoyl-ACP,2-methylbutyryl-ACP + proton + Malonyl-[acyl-carrier protein] → 4-methyl-3-oxo-hexanoyl-ACP + acyl carrier protein + Carbon dioxide  (cytosol)
   Genes: SA21259_RS09080 and SA21259_RS09085

28. 4-methyl-3-oxo-hexanoyl-ACPNADP+ oxidoreductase, EC 1.1.1.100
   4-methyl-3-oxo-hexanoyl-ACP + proton + Nicotinamide adenine dinucleotide phosphate - reduced ⇌ 4-methyl-3-hydroxy-hexanoyl-ACP + Nicotinamide adenine dinucleotide phosphate  (cytosol)
   Genes: SA21259_RS15600

29. 4-methyl-3-hydroxy-hexanoyl-ACP hydro-lyase, EC 4.2.1.59
   4-methyl-3-hydroxy-hexanoyl-ACP → 4-methyl-trans-hex-2-enoyl-ACP + Water  (cytosol)

30. 4-methyl-trans-hex-2-enoyl-ACPNAD+ oxidoreductase (A-specific), EC 1.3.1.9
   4-methyl-trans-hex-2-enoyl-ACP + proton + Nicotinamide adenine dinucleotide - reduced → 4-methyl-hexanoyl-ACP + Nicotinamide adenine dinucleotide  (cytosol)
   Genes: SA21259_RS14380

31. 4-methyl-hexanoyl-ACPmalonyl-[acyl-carrier-protein] C-acyltransferase (decarboxylating), EC 2.3.1.41
   4-methyl-hexanoyl-ACP + proton + Malonyl-[acyl-carrier protein] → 6-methyl-3-oxo-octanoyl-ACP + acyl carrier protein + Carbon dioxide  (cytosol)
   Genes: SA21259_RS09085 and SA21259_RS09080

32. 6-methyl-3-oxo-octanoyl-ACPNADP+ oxidoreductase, EC 1.1.1.100
   6-methyl-3-oxo-octanoyl-ACP + proton + Nicotinamide adenine dinucleotide phosphate - reduced ⇌ 6-methyl-3-hydroxy-octanoyl-ACP + Nicotinamide adenine dinucleotide phosphate  (cytosol)
   Genes: SA21259_RS15600

33. 6-methyl-3-hydroxy-octanoyl-ACP hydro-lyase, EC 4.2.1.59
   6-methyl-3-hydroxy-octanoyl-ACP → 6-methyl-trans-oct-2-enoyl-ACP + Water  (cytosol)

34. 6-methyl-trans-oct-2-enoyl-ACPNAD+ oxidoreductase (A-specific), EC 1.3.1.9
   6-methyl-trans-oct-2-enoyl-ACP + proton + Nicotinamide adenine dinucleotide - reduced → 6-methyl-octanoyl-ACP + Nicotinamide adenine dinucleotide  (cytosol)
   Genes: SA21259_RS14380

35. 6-methyl-octanoyl-ACPmalonyl-[acyl-carrier-protein] C-acyltransferase (decarboxylating), EC 2.3.1.41
   6-methyl-octanoyl-ACP + proton + Malonyl-[acyl-carrier protein] → 8-methyl-3-oxo-decanoyl-ACP + acyl carrier protein + Carbon dioxide  (cytosol)
   Genes: SA21259_RS09085 and SA21259_RS09080

36. 8-methyl-3-oxo-decanoyl-ACPNADP+ oxidoreductase, EC 1.1.1.100
   8-methyl-3-oxo-decanoyl-ACP + proton + Nicotinamide adenine dinucleotide phosphate - reduced ⇌ 8-methyl-3-hydroxy-decanoyl-ACP + Nicotinamide adenine dinucleotide phosphate  (cytosol)
   Genes: SA21259_RS15600

37. 8-methyl-3-hydroxy-decanoyl-ACP hydro-lyase, EC 4.2.1.59
   8-methyl-3-hydroxy-decanoyl-ACP → 8-methyl-trans-dec-2-enoyl-ACP + Water  (cytosol)

38. 8-methyl-trans-dec-2-enoyl-ACPNAD+ oxidoreductase (A-specific), EC 1.3.1.9
   8-methyl-trans-dec-2-enoyl-ACP + proton + Nicotinamide adenine dinucleotide - reduced → 8-methyl-decanoyl-ACP + Nicotinamide adenine dinucleotide  (cytosol)
   Genes: SA21259_RS14380

39. 8-methyl-decanoyl-ACPmalonyl-[acyl-carrier-protein] C-acyltransferase (decarboxylating), EC 2.3.1.41
   8-methyl-decanoyl-ACP + proton + Malonyl-[acyl-carrier protein] → 10-methyl-3-oxo-dodecanoyl-ACP + acyl carrier protein + Carbon dioxide  (cytosol)
   Genes: SA21259_RS09080 and SA21259_RS09085

40. 10-methyl-3-oxo-dodecanoyl-ACPNADP+ oxidoreductase, EC 1.1.1.100
   10-methyl-3-oxo-dodecanoyl-ACP + proton + Nicotinamide adenine dinucleotide phosphate - reduced ⇌ 10-methyl-3-hydroxy-dodecanoyl-ACP + Nicotinamide adenine dinucleotide phosphate  (cytosol)
   Genes: SA21259_RS15600

41. 10-methyl-3-hydroxy-dodecanoyl-ACP hydro-lyase, EC 4.2.1.59
   10-methyl-3-hydroxy-dodecanoyl-ACP → 10-methyl-trans-dodec-2-enoyl-ACP + Water  (cytosol)

42. 10-methyl-trans-dodec-2-enoyl-ACPNAD+ oxidoreductase (A-specific), EC 1.3.1.9
   10-methyl-trans-dodec-2-enoyl-ACP + proton + Nicotinamide adenine dinucleotide - reduced → 10-methyl-dodecanoyl-ACP + Nicotinamide adenine dinucleotide  (cytosol)
   Genes: SA21259_RS14380

43. 10-methyl-dodecanoyl-ACPmalonyl-[acyl-carrier-protein] C-acyltransferase (decarboxylating), EC 2.3.1.41
   10-methyl-dodecanoyl-ACP + proton + Malonyl-[acyl-carrier protein] → 12-methyl-3-oxo-tetra-decanoyl-ACP + acyl carrier protein + Carbon dioxide  (cytosol)
   Genes: SA21259_RS09080 and SA21259_RS09085

44. 12-methyl-3-oxo-tetra-decanoyl-ACPNADP+ oxidoreductase, EC 1.1.1.100
   12-methyl-3-oxo-tetra-decanoyl-ACP + proton + Nicotinamide adenine dinucleotide phosphate - reduced ⇌ 12-methyl-3-hydroxy-tetra-decanoyl-ACP + Nicotinamide adenine dinucleotide phosphate  (cytosol)
   Genes: SA21259_RS15600

45. 12-methyl-3-hydroxy-tetra-decanoyl-ACP hydro-lyase, EC 4.2.1.59
   12-methyl-3-hydroxy-tetra-decanoyl-ACP → 12-methyl-trans-tetra-dec-2-enoyl-ACP + Water  (cytosol)

46. 12-methyl-trans-tetra-dec-2-enoyl-ACPNAD+ oxidoreductase (A-specific), EC 1.3.1.9
   12-methyl-trans-tetra-dec-2-enoyl-ACP + proton + Nicotinamide adenine dinucleotide - reduced → 12-methyl-tetra-decanoyl-ACP + Nicotinamide adenine dinucleotide  (cytosol)
   Genes: SA21259_RS14380

47. 12-methyl-tetra-decanoyl-ACPmalonyl-[acyl-carrier-protein] C-acyltransferase (decarboxylating), EC 2.3.1.41
   12-methyl-tetra-decanoyl-ACP + proton + Malonyl-[acyl-carrier protein] → 14-methyl-3-oxo-hexa-decanoyl-ACP + acyl carrier protein + Carbon dioxide  (cytosol)
   Genes: SA21259_RS09085 and SA21259_RS09080

48. 14-methyl-3-oxo-hexa-decanoyl-ACPNADP+ oxidoreductase, EC 1.1.1.100
   14-methyl-3-oxo-hexa-decanoyl-ACP + proton + Nicotinamide adenine dinucleotide phosphate - reduced ⇌ 14-methyl-3-hydroxy-hexa-decanoyl-ACP + Nicotinamide adenine dinucleotide phosphate  (cytosol)
   Genes: SA21259_RS15600

49. 14-methyl-3-hydroxy-hexa-decanoyl-ACP hydro-lyase, EC 4.2.1.59
   14-methyl-3-hydroxy-hexa-decanoyl-ACP → 14-methyl-trans-hexa-dec-2-enoyl-ACP + Water  (cytosol)

50. 14-methyl-trans-hexa-dec-2-enoyl-ACPNAD+ oxidoreductase (A-specific), EC 1.3.1.9
   14-methyl-trans-hexa-dec-2-enoyl-ACP + proton + Nicotinamide adenine dinucleotide - reduced → 14-methyl-hexa-decanoyl-ACP + Nicotinamide adenine dinucleotide  (cytosol)
   Genes: SA21259_RS14380

51. acyl-CoA dehydrogenase (octanoyl-CoA), reversed, EC 1.3.8.7, 1.3.8.8
   proton + Nicotinamide adenine dinucleotide - reduced + trans-Oct-2-enoyl-CoA → Nicotinamide adenine dinucleotide + Octanoyl-CoA (n-C8:0CoA)  (cytosol)
   Genes: SA21259_RS06775 or SA21259_RS10385

52. acyl-CoA dehydrogenase (decanoyl-CoA), reversed, EC 1.3.8.7, 1.3.8.8
   trans-Dec-2-enoyl-CoA + proton + Nicotinamide adenine dinucleotide - reduced → Decanoyl-CoA (n-C10:0CoA) + Nicotinamide adenine dinucleotide  (cytosol)
   Genes: SA21259_RS10385 or SA21259_RS06775

53. acyl-CoA dehydrogenase (dodecanoyl-CoA), reversed, EC 1.3.8.7, 1.3.8.8
   trans-Dodec-2-enoyl-CoA + proton + Nicotinamide adenine dinucleotide - reduced → Dodecanoyl-CoA (n-C12:0CoA) + Nicotinamide adenine dinucleotide  (cytosol)
   Genes: SA21259_RS10385 or SA21259_RS06775

54. acyl-CoA dehydrogenase (tetradecanoyl-CoA), reversed, EC 1.3.8.7, 1.3.8.8
   proton + Nicotinamide adenine dinucleotide - reduced + trans-Tetradec-2-enoyl-CoA → Nicotinamide adenine dinucleotide + Tetradecanoyl-CoA (n-C14:0CoA)  (cytosol)
   Genes: SA21259_RS06775 or SA21259_RS10385

55. acyl-CoA dehydrogenase (hexadecanoyl-CoA), irreversible, EC 1.3.8.7, 1.3.8.8
   proton + trans-Hexadec-2-enoyl-CoA + Nicotinamide adenine dinucleotide - reduced → Nicotinamide adenine dinucleotide + Palmitoyl-CoA (n-C16:0CoA)  (cytosol)
   Genes: SA21259_RS10385 or SA21259_RS06775

56. 10-methyl-trans-undec-2-enoyl-ACPNAD+ oxidoreductase (A-specific), EC 1.3.1.9
   10-methyl-trans-undec-2-enoyl-ACP + proton + Nicotinamide adenine dinucleotide - reduced → 10-methyl-undecanoyl-ACP + Nicotinamide adenine dinucleotide  (cytosol)
   Genes: SA21259_RS14380

57. 10-methyl-undecanoyl-ACPmalonyl-[acyl-carrier-protein] C-acyltransferase (decarboxylating), EC 2.3.1.41
   10-methyl-undecanoyl-ACP + proton + Malonyl-[acyl-carrier protein] → 12-methyl-3-oxo-tridecanoyl-ACP + acyl carrier protein + Carbon dioxide  (cytosol)
   Genes: SA21259_RS09085 and SA21259_RS09080

58. 12-methyl-3-oxo-tridecanoyl-ACPNADP+ oxidoreductase, EC 1.1.1.100
   12-methyl-3-oxo-tridecanoyl-ACP + proton + Nicotinamide adenine dinucleotide phosphate - reduced ⇌ 12-methyl-3-hydroxy-tridecanoyl-ACP + Nicotinamide adenine dinucleotide phosphate  (cytosol)
   Genes: SA21259_RS15600

59. 12-methyl-trans-tridec-2-enoyl-ACPNAD+ oxidoreductase (A-specific), EC 1.3.1.9
   12-methyl-trans-tridec-2-enoyl-ACP + proton + Nicotinamide adenine dinucleotide - reduced → 12-methyl-tridecanoyl-ACP + Nicotinamide adenine dinucleotide  (cytosol)
   Genes: SA21259_RS14380

60. 12-methyl-tridecanoyl-ACPmalonyl-[acyl-carrier-protein] C-acyltransferase (decarboxylating), EC 2.3.1.41
   12-methyl-tridecanoyl-ACP + proton + Malonyl-[acyl-carrier protein] → 14-methyl-3-oxo-pentadecanoyl-ACP + acyl carrier protein + Carbon dioxide  (cytosol)
   Genes: SA21259_RS09085 and SA21259_RS09080

61. 14-methyl-3-oxo-pentadecanoyl-ACPNADP+ oxidoreductase, EC 1.1.1.100
   14-methyl-3-oxo-pentadecanoyl-ACP + proton + Nicotinamide adenine dinucleotide phosphate - reduced ⇌ 14-methyl-3-hydroxy-pentadecanoyl-ACP + Nicotinamide adenine dinucleotide phosphate  (cytosol)
   Genes: SA21259_RS15600

62. 14-methyl-trans-pentadec-2-enoyl-ACPNAD+ oxidoreductase (A-specific), EC 1.3.1.9
   14-methyl-trans-pentadec-2-enoyl-ACP + proton + Nicotinamide adenine dinucleotide - reduced → 14-methyl-pentadecanoyl-ACP + Nicotinamide adenine dinucleotide  (cytosol)
   Genes: SA21259_RS14380

63. 4-methyl-trans-pent-2-enoyl-ACPNAD+ oxidoreductase (A-specific), EC 1.3.1.9
   4-methyl-trans-pent-2-enoyl-ACP + proton + Nicotinamide adenine dinucleotide - reduced → 4-methyl-pentanoyl-ACP + Nicotinamide adenine dinucleotide  (cytosol)
   Genes: SA21259_RS14380

64. 4-methyl-pentanoyl-ACPmalonyl-[acyl-carrier-protein] C-acyltransferase (decarboxylating), EC 2.3.1.41
   4-methyl-pentanoyl-ACP + proton + Malonyl-[acyl-carrier protein] → 6-methyl-3-oxo-heptanoyl-ACP + acyl carrier protein + Carbon dioxide  (cytosol)
   Genes: SA21259_RS09085 and SA21259_RS09080

65. 6-methyl-3-oxo-heptanoyl-ACPNADP+ oxidoreductase, EC 1.1.1.100
   6-methyl-3-oxo-heptanoyl-ACP + proton + Nicotinamide adenine dinucleotide phosphate - reduced ⇌ 6-methyl-3-hydroxy-heptanoyl-ACP + Nicotinamide adenine dinucleotide phosphate  (cytosol)
   Genes: SA21259_RS15600

66. 6-methyl-trans-hept-2-enoyl-ACPNAD+ oxidoreductase (A-specific), EC 1.3.1.9
   6-methyl-trans-hept-2-enoyl-ACP + proton + Nicotinamide adenine dinucleotide - reduced → 6-methyl-heptanoyl-ACP + Nicotinamide adenine dinucleotide  (cytosol)
   Genes: SA21259_RS14380

67. 6-methyl-heptanoyl-ACPmalonyl-[acyl-carrier-protein] C-acyltransferase (decarboxylating), EC 2.3.1.41
   6-methyl-heptanoyl-ACP + proton + Malonyl-[acyl-carrier protein] → 8-methyl-3-oxo-nonanoyl-ACP + acyl carrier protein + Carbon dioxide  (cytosol)
   Genes: SA21259_RS09085 and SA21259_RS09080

68. 8-methyl-3-oxo-nonanoyl-ACPNADP+ oxidoreductase, EC 1.1.1.100
   8-methyl-3-oxo-nonanoyl-ACP + proton + Nicotinamide adenine dinucleotide phosphate - reduced ⇌ 8-methyl-3-hydroxy-nonanoyl-ACP + Nicotinamide adenine dinucleotide phosphate  (cytosol)
   Genes: SA21259_RS15600

69. 8-methyl-trans-non-2-enoyl-ACPNAD+ oxidoreductase (A-specific), EC 1.3.1.9
   8-methyl-trans-non-2-enoyl-ACP + proton + Nicotinamide adenine dinucleotide - reduced → 8-methyl-nonanoyl-ACP + Nicotinamide adenine dinucleotide  (cytosol)
   Genes: SA21259_RS14380

70. 8-methyl-nonanoyl-ACPmalonyl-[acyl-carrier-protein] C-acyltransferase (decarboxylating), EC 2.3.1.41
   8-methyl-nonanoyl-ACP + proton + Malonyl-[acyl-carrier protein] → 10-methyl-3-oxo-undecanoyl-ACP + acyl carrier protein + Carbon dioxide  (cytosol)
   Genes: SA21259_RS09085 and SA21259_RS09080

71. 10-methyl-3-oxo-undecanoyl-ACPNADP+ oxidoreductase, EC 1.1.1.100
   10-methyl-3-oxo-undecanoyl-ACP + proton + Nicotinamide adenine dinucleotide phosphate - reduced ⇌ 10-methyl-3-hydroxy-undecanoyl-ACP + Nicotinamide adenine dinucleotide phosphate  (cytosol)
   Genes: SA21259_RS15600

72. 2-Methylprop-2-enoyl-CoA (2-Methylbut-2-enoyl-CoA), EC 4.2.1.17
   2-methylcrotonoyl-CoA(4-) + Water ⇌ (2S,3S)-3-hydroxy-2-methylbutanoyl-CoA(4-)  (cytosol)
   Genes: SA21259_RS06510

73. 3-hydroxyacyl-CoA dehydrogenase (2-Methylacetoacetyl-CoA), EC 1.1.1.35
   (2S,3S)-3-hydroxy-2-methylbutanoyl-CoA(4-) + Nicotinamide adenine dinucleotide ⇌ 2-methylacetoacetyl-CoA(4-) + proton + Nicotinamide adenine dinucleotide - reduced  (cytosol)
   Genes: (SA21259_RS12605 or SA21259_RS06510) and SA21259_RS06510

74. Fatty-Acid- Coenzyme A Ligase (Tetradecanoate), EC 6.2.1.3
   ATP + Coenzyme A + tetradecanoate (n-C14:0) → AMP + Diphosphate + Tetradecanoyl-CoA (n-C14:0CoA)  (cytosol)
   Genes: SA21259_RS06760 or SA21259_RS06500 or SA21259_RS09665

75. C160 Fatty Acid Activation, EC 6.2.1.3
   ATP + Coenzyme A + Hexadecanoate (n-C16:0) → AMP + Palmitoyl-CoA (n-C16:0CoA) + Diphosphate  (cytosol)
   Genes: SA21259_RS06760 or SA21259_RS06500 or SA21259_RS09665

76. Fatty-Acid- Coenzyme A Ligase (Hexadecenoate)
   ATP + Coenzyme A + Hexadecenoate (n-C16:1) ⇌ AMP + Hexadecenoyl-CoA (n-C16:1CoA) + Diphosphate  (cytosol)
   Genes: SA21259_RS09665 or SA21259_RS06760 or SA21259_RS06500

77. C180 Fatty Acid Activation, EC 6.2.1.3
   ATP + Coenzyme A + octadecanoate (n-C18:0) → AMP + Diphosphate + Stearoyl-CoA (n-C18:0CoA)  (cytosol)
   Genes: SA21259_RS06500 or SA21259_RS06760 or SA21259_RS09665

78. C181 Fatty Acid Activation, EC 6.2.1.3
   ATP + Coenzyme A + octadecenoate (n-C18:1) → AMP + Octadecenoyl-CoA (n-C18:1CoA) + Diphosphate  (cytosol)
   Genes: SA21259_RS06760 or SA21259_RS06500 or SA21259_RS09665

79. fatty-acid--CoA ligase (ANTEISO15), EC 6.2.1.3
   ATP + Coenzyme A + Fatty acid (Anteiso-C15:0) ⇌ fa4coa,Anteiso-C15:0 CoA Anteisopentadecanoyl-CoA + AMP + Diphosphate  (cytosol)
   Genes: SA21259_RS09665 or SA21259_RS06760 or SA21259_RS06500

80. fatty-acid--CoA ligase (ANTEISO17), EC 6.2.1.3
   ATP + Coenzyme A + Fatty acid (Anteiso-C17:0) ⇌ fa12coa,Anteiso-C17:0 CoA Anteisoheptadecanoyl-CoA + AMP + Diphosphate  (cytosol)
   Genes: SA21259_RS09665 or SA21259_RS06500 or SA21259_RS06760

81. fatty-acid--CoA ligase (ISO14), EC 6.2.1.3
   ATP + Coenzyme A + Fatty acid (Iso-C14:0) ⇌ AMP + fa1coa,Iso-C14:0 CoA Isotetradecanoyl-CoA + Diphosphate  (cytosol)
   Genes: SA21259_RS06760 or SA21259_RS06500 or SA21259_RS09665

82. fatty-acid--CoA ligase (ISO15), EC 6.2.1.3
   ATP + Coenzyme A + Fatty acid (Iso-C15:0) ⇌ AMP + fa3coa,Iso-C15:0 CoA Isopentadecanoyl-CoA + Diphosphate  (cytosol)
   Genes: SA21259_RS06500 or SA21259_RS06760 or SA21259_RS09665

83. fatty-acid--CoA ligase (ISO16), EC 6.2.1.3
   ATP + Coenzyme A + Fatty acid (iso-C16:0) ⇌ AMP + fa6coa,Iso-C16:0 CoA Isohexadecanoyl-CoA + Diphosphate  (cytosol)
   Genes: SA21259_RS06500 or SA21259_RS06760 or SA21259_RS09665

84. fatty-acid--CoA ligase (ISO17), EC 6.2.1.3
   ATP + Coenzyme A + Fatty acid (Iso-C17:0) ⇌ AMP + fa11coa, Iso-C17:0 CoA Isoheptadecanoyl-CoA + Diphosphate  (cytosol)
   Genes: SA21259_RS06500 or SA21259_RS06760 or SA21259_RS09665

85. 3-hydroxyacyl-CoA dehydrogenase (acetoacetyl-CoA), EC 1.1.1.35
   Acetoacetyl-CoA + proton + Nicotinamide adenine dinucleotide - reduced ⇌ (S)-3-hydroxybutanoyl-CoA(4-) + Nicotinamide adenine dinucleotide  (cytosol)
   Genes: (SA21259_RS06510 or SA21259_RS12605) and SA21259_RS06510

86. 3-hydroxyacyl-CoA dehydrogenase (3-oxohexanoyl-CoA), EC 1.1.1.35
   3-Oxohexanoyl-CoA + proton + Nicotinamide adenine dinucleotide - reduced ⇌ (S)-3-Hydroxyhexanoyl-CoA + Nicotinamide adenine dinucleotide  (cytosol)
   Genes: (SA21259_RS06510 or SA21259_RS12605) and SA21259_RS06510

87. 3-hydroxyacyl-CoA dehydrogenase (3-oxooctanoyl-CoA), EC 1.1.1.35
   3-Oxooctanoyl-CoA + proton + Nicotinamide adenine dinucleotide - reduced ⇌ (S)-3-Hydroxyoctanoyl-CoA + Nicotinamide adenine dinucleotide  (cytosol)
   Genes: (SA21259_RS12605 or SA21259_RS06510) and SA21259_RS06510

88. 3-hydroxyacyl-CoA dehydrogenase (3-oxodecanoyl-CoA), EC 1.1.1.35
   3-Oxodecanoyl-CoA + proton + Nicotinamide adenine dinucleotide - reduced ⇌ (S)-3-Hydroxydecanoyl-CoA + Nicotinamide adenine dinucleotide  (cytosol)
   Genes: SA21259_RS06510 and (SA21259_RS12605 or SA21259_RS06510)

89. 3-hydroxyacyl-CoA dehydrogenase (3-oxododecanoyl-CoA), EC 1.1.1.35
   3-Oxododecanoyl-CoA + proton + Nicotinamide adenine dinucleotide - reduced ⇌ (S)-3-Hydroxydodecanoyl-CoA + Nicotinamide adenine dinucleotide  (cytosol)
   Genes: (SA21259_RS06510 or SA21259_RS12605) and SA21259_RS06510

90. 3-hydroxyacyl-CoA dehydrogenase (3-oxotetradecanoyl-CoA), EC 1.1.1.35
   3-Oxotetradecanoyl-CoA + proton + Nicotinamide adenine dinucleotide - reduced ⇌ (S)-3-Hydroxytetradecanoyl-CoA + Nicotinamide adenine dinucleotide  (cytosol)
   Genes: (SA21259_RS06510 or SA21259_RS12605) and SA21259_RS06510

91. 3-hydroxyacyl-CoA dehydrogenase (3-oxohexadecanoyl-CoA), EC 1.1.1.35
   3-oxopalmitoyl-CoA(4-) + proton + Nicotinamide adenine dinucleotide - reduced ⇌ (S)-3-Hydroxyhexadecanoyl-CoA + Nicotinamide adenine dinucleotide  (cytosol)
   Genes: SA21259_RS06510 and (SA21259_RS06510 or SA21259_RS12605)

92. 3-hydroxyadipyl-CoA dehydrogenase (NADH), EC 1.1.1.35
   (3S)-3-Hydroxyadipyl-CoA + Nicotinamide adenine dinucleotide → proton + Nicotinamide adenine dinucleotide - reduced + 3-Oxoadipyl-CoA  (cytosol)
   Genes: SA21259_RS06510 and (SA21259_RS12605 or SA21259_RS06510)

93. beta-ketoacyl-ACP synthase, EC 2.3.1.41
   Acetyl-ACP + proton + Malonyl-[acyl-carrier protein] → acyl carrier protein + Acetoacetyl-ACP + Carbon dioxide  (cytosol)
   Genes: SA21259_RS09080 and SA21259_RS09085

94. 3-oxoacyl-[acyl-carrier-protein] reductase (n-C4:0), EC 1.1.1.100
   Acetoacetyl-ACP + proton + Nicotinamide adenine dinucleotide phosphate - reduced ⇌ (3R)-3-Hydroxyacyl-[acyl-carrier protein] + Nicotinamide adenine dinucleotide phosphate  (cytosol)
   Genes: SA21259_RS15600

95. 3-hydroxyacyl-[acyl-carrier-protein] dehydratase (n-C4:0), EC 4.2.1.59
   (3R)-3-Hydroxyacyl-[acyl-carrier protein] → But-2-enoyl-[acyl-carrier protein] + Water  (cytosol)

96. enoyl-[acyl-carrier-protein] reductase (NADH) (n-C4:0), EC 1.3.1.9
   But-2-enoyl-[acyl-carrier protein] + proton + Nicotinamide adenine dinucleotide - reduced → Butyryl-ACP (n-C4:0ACP) + Nicotinamide adenine dinucleotide  (cytosol)
   Genes: SA21259_RS14380

97. 3-oxoacyl-[acyl-carrier-protein] synthase (n-C6:0), EC 2.3.1.41
   Butyryl-ACP (n-C4:0ACP) + proton + Malonyl-[acyl-carrier protein] → 3-Oxohexanoyl-[acyl-carrier protein] + acyl carrier protein + Carbon dioxide  (cytosol)
   Genes: SA21259_RS09085 and SA21259_RS09080

98. 3-oxoacyl-[acyl-carrier-protein] reductase (n-C6:0), EC 1.1.1.100
   3-Oxohexanoyl-[acyl-carrier protein] + proton + Nicotinamide adenine dinucleotide phosphate - reduced ⇌ (R)-3-Hydroxyhexanoyl-[acyl-carrier protein] + Nicotinamide adenine dinucleotide phosphate  (cytosol)
   Genes: SA21259_RS15600

99. 3-hydroxyacyl-[acyl-carrier-protein] dehydratase (n-C6:0), EC 4.2.1.59
   (R)-3-Hydroxyhexanoyl-[acyl-carrier protein] → Water + trans-Hex-2-enoyl-[acyl-carrier protein]  (cytosol)

100. enoyl-[acyl-carrier-protein] reductase (NADH) (n-C6:0), EC 1.3.1.9
   proton + Nicotinamide adenine dinucleotide - reduced + trans-Hex-2-enoyl-[acyl-carrier protein] → Hexanoyl-ACP (n-C6:0ACP) + Nicotinamide adenine dinucleotide  (cytosol)
   Genes: SA21259_RS14380

101. 3-oxoacyl-[acyl-carrier-protein] synthase (n-C8:0), EC 2.3.1.41
   proton + Hexanoyl-ACP (n-C6:0ACP) + Malonyl-[acyl-carrier protein] → 3-Oxooctanoyl-[acyl-carrier protein] + acyl carrier protein + Carbon dioxide  (cytosol)
   Genes: SA21259_RS09085 and SA21259_RS09080

102. 3-oxoacyl-[acyl-carrier-protein] reductase (n-C8:0), EC 1.1.1.100
   3-Oxooctanoyl-[acyl-carrier protein] + proton + Nicotinamide adenine dinucleotide phosphate - reduced ⇌ (R)-3-Hydroxyoctanoyl-[acyl-carrier protein] + Nicotinamide adenine dinucleotide phosphate  (cytosol)
   Genes: SA21259_RS15600

103. 3-hydroxyacyl-[acyl-carrier-protein] dehydratase (n-C8:0), EC 4.2.1.59
   (R)-3-Hydroxyoctanoyl-[acyl-carrier protein] → Water + trans-Oct-2-enoyl-[acyl-carrier protein]  (cytosol)

104. enoyl-[acyl-carrier-protein] reductase (NADH) (n-C8:0), EC 1.3.1.9
   proton + Nicotinamide adenine dinucleotide - reduced + trans-Oct-2-enoyl-[acyl-carrier protein] → Nicotinamide adenine dinucleotide + Octanoyl-ACP (n-C8:0ACP)  (cytosol)
   Genes: SA21259_RS14380

105. 3-oxoacyl-[acyl-carrier-protein] synthase (n-C10:0), EC 2.3.1.41
   proton + Malonyl-[acyl-carrier protein] + Octanoyl-ACP (n-C8:0ACP) → 3-Oxodecanoyl-[acyl-carrier protein] + acyl carrier protein + Carbon dioxide  (cytosol)
   Genes: SA21259_RS09080 and SA21259_RS09085

106. 3-oxoacyl-[acyl-carrier-protein] reductase (n-C10:0), EC 1.1.1.100
   3-Oxodecanoyl-[acyl-carrier protein] + proton + Nicotinamide adenine dinucleotide phosphate - reduced ⇌ (R)-3-Hydroxydecanoyl-[acyl-carrier protein] + Nicotinamide adenine dinucleotide phosphate  (cytosol)
   Genes: SA21259_RS15600

107. 3-hydroxyacyl-[acyl-carrier-protein] dehydratase (n-C10:0), EC 4.2.1.59
   (R)-3-Hydroxydecanoyl-[acyl-carrier protein] → Water + trans-Dec-2-enoyl-[acyl-carrier protein]  (cytosol)

108. enoyl-[acyl-carrier-protein] reductase (NADH) (n-C10:0), EC 1.3.1.9
   proton + Nicotinamide adenine dinucleotide - reduced + trans-Dec-2-enoyl-[acyl-carrier protein] → Decanoyl-ACP (n-C10:0ACP) + Nicotinamide adenine dinucleotide  (cytosol)
   Genes: SA21259_RS14380

109. 3-oxoacyl-[acyl-carrier-protein] synthase (n-C12:0), EC 2.3.1.41
   Decanoyl-ACP (n-C10:0ACP) + proton + Malonyl-[acyl-carrier protein] → 3-Oxododecanoyl-[acyl-carrier protein] + acyl carrier protein + Carbon dioxide  (cytosol)
   Genes: SA21259_RS09085 and SA21259_RS09080

110. 3-oxoacyl-[acyl-carrier-protein] reductase (n-C12:0), EC 1.1.1.100
   3-Oxododecanoyl-[acyl-carrier protein] + proton + Nicotinamide adenine dinucleotide phosphate - reduced ⇌ (R)-3-Hydroxydodecanoyl-[acyl-carrier protein] + Nicotinamide adenine dinucleotide phosphate  (cytosol)
   Genes: SA21259_RS15600

111. 3-hydroxyacyl-[acyl-carrier-protein] dehydratase (n-C12:0), EC 4.2.1.59
   (R)-3-Hydroxydodecanoyl-[acyl-carrier protein] → Water + trans-Dodec-2-enoyl-[acyl-carrier protein]  (cytosol)

112. enoyl-[acyl-carrier-protein] reductase (NADH) (n-C12:0), EC 1.3.1.9
   proton + Nicotinamide adenine dinucleotide - reduced + trans-Dodec-2-enoyl-[acyl-carrier protein] → Dodecanoyl-ACP (n-C12:0ACP) + Nicotinamide adenine dinucleotide  (cytosol)
   Genes: SA21259_RS14380

113. 3-oxoacyl-[acyl-carrier-protein] synthase (n-C14:0), EC 2.3.1.41
   Dodecanoyl-ACP (n-C12:0ACP) + proton + Malonyl-[acyl-carrier protein] → 3-Oxotetradecanoyl-[acyl-carrier protein] + acyl carrier protein + Carbon dioxide  (cytosol)
   Genes: SA21259_RS09080 and SA21259_RS09085

114. 3-oxoacyl-[acyl-carrier-protein] reductase (n-C14:0), EC 1.1.1.100
   3-Oxotetradecanoyl-[acyl-carrier protein] + proton + Nicotinamide adenine dinucleotide phosphate - reduced ⇌ (R)-3-Hydroxytetradecanoyl-[acyl-carrier protein] + Nicotinamide adenine dinucleotide phosphate  (cytosol)
   Genes: SA21259_RS15600

115. 3-hydroxyacyl-[acyl-carrier-protein] dehydratase (n-C14:0), EC 4.2.1.59
   (R)-3-Hydroxytetradecanoyl-[acyl-carrier protein] → Water + trans-Tetradec-2-enoyl-[acyl-carrier protein]  (cytosol)

116. enoyl-[acyl-carrier-protein] reductase (NADH) (n-C14:0), EC 1.3.1.9
   proton + Nicotinamide adenine dinucleotide - reduced + trans-Tetradec-2-enoyl-[acyl-carrier protein] → Myristoyl-ACP (n-C14:0ACP) + Nicotinamide adenine dinucleotide  (cytosol)
   Genes: SA21259_RS14380

117. 3-oxoacyl-[acyl-carrier-protein] synthase (n-C16:0), EC 2.3.1.41
   proton + Malonyl-[acyl-carrier protein] + Myristoyl-ACP (n-C14:0ACP) → 3-Oxohexadecanoyl-[acyl-carrier protein] + acyl carrier protein + Carbon dioxide  (cytosol)
   Genes: SA21259_RS09085 and SA21259_RS09080

118. 3-oxoacyl-[acyl-carrier-protein] reductase (n-C16:0), EC 1.1.1.100
   3-Oxohexadecanoyl-[acyl-carrier protein] + proton + Nicotinamide adenine dinucleotide phosphate - reduced ⇌ R-3-hydroxypalmitoyl-[acyl-carrier protein] + Nicotinamide adenine dinucleotide phosphate  (cytosol)
   Genes: SA21259_RS15600

119. 3-hydroxyacyl-[acyl-carrier-protein] dehydratase (n-C16:0), EC 4.2.1.59
   R-3-hydroxypalmitoyl-[acyl-carrier protein] → Water + trans-Hexadec-2-enoyl-[acyl-carrier protein]  (cytosol)

120. enoyl-[acyl-carrier-protein] reductase (NADH) (n-C16:0), EC 1.3.1.9
   proton + Nicotinamide adenine dinucleotide - reduced + trans-Hexadec-2-enoyl-[acyl-carrier protein] → Nicotinamide adenine dinucleotide + Palmitoyl-ACP (n-C16:0ACP)  (cytosol)
   Genes: SA21259_RS14380

121. 3-oxoacyl-[acyl-carrier-protein] synthase (n-C18:0), EC 2.3.1.41
   proton + Malonyl-[acyl-carrier protein] + Palmitoyl-ACP (n-C16:0ACP) → 3-Oxooctadecanoyl-[acyl-carrier protein] + acyl carrier protein + Carbon dioxide  (cytosol)
   Genes: SA21259_RS09085 and SA21259_RS09080

122. 3-oxoacyl-[acyl-carrier-protein] reductase (n-C18:0), EC 1.1.1.100
   3-Oxooctadecanoyl-[acyl-carrier protein] + proton + Nicotinamide adenine dinucleotide phosphate - reduced ⇌ (R)-3-Hydroxyoctadecanoyl-[acyl-carrier protein] + Nicotinamide adenine dinucleotide phosphate  (cytosol)
   Genes: SA21259_RS15600

123. 3-hydroxyacyl-[acyl-carrier-protein] dehydratase (n-C18:0), EC 4.2.1.59
   (R)-3-Hydroxyoctadecanoyl-[acyl-carrier protein] → Water + trans-octadec-2-enoyl-[acyl-carrier protein]  (cytosol)

124. enoyl-[acyl-carrier-protein] reductase (NADH) (n-C18:0), EC 1.3.1.9
   proton + Nicotinamide adenine dinucleotide - reduced + trans-octadec-2-enoyl-[acyl-carrier protein] → Nicotinamide adenine dinucleotide + Octadecanoyl-ACP (n-C18:0ACP)  (cytosol)
   Genes: SA21259_RS14380